Urea cycle in Brachyspira pilosicoli B2904
Subsystem of AGORA2 Brachyspira pilosicoli B2904, a genome-scale metabolic model of Brachyspira pilosicoli B2904, version 2.01. It holds 8 reactions and 8 genes.

reaction | equation | compartment | EC | gene rule | PMID
ACGS: N-acetylglutamate synthase | Acetyl-CoA + L-glutamate → N-acetyl-L-glutamate(2-) + CoA + H+ | cytosol | 2.3.1.1 | 1133568.3.1606_19_1.peg or 1133568.3.1606_19_1.peg or 1133568.3.255_19_1.peg or 1133568.3.255_19_1.peg | -
ACODAr: Acetylornithine deacetylase, reversible | N(2)-acetyl-L-ornithine + H2O ⇌ Acetate + Ornithine | cytosol | 3.5.1.14, 3.5.1.16 | 1133568.3.1608_8.peg | -
CITRH: L Citrulline N5 carbamoyldihydrolase | L-citrulline + H2O + 2 H+ ⇌ CO2 + Ammonium + Ornithine | cytosol | - | g.24488.CDS.781 | -
OCBT: ornithine carbamoyltransferase | Carbamoyl phosphate + Ornithine ⇌ L-citrulline + H+ + phosphate | cytosol | 2.1.3.3 | 1133568.3.2104_21.peg | -
ORNDC: Ornithine Decarboxylase | H+ + Ornithine → CO2 + Putrescine | cytosol | 4.1.1.17 | g.24488.CDS.1967 | -
AGPR: N-acetyl-g-glutamyl-phosphate reductase | 2-acetamido-5-oxopentanoate + NADP+ + phosphate ⇌ N-acetyl-L-gamma-glutamyl phosphate(3-) + H+ + NADPH | cytosol | 1.2.1.38 | 1133568.3.1607_5.peg | -
ARGN: Arginase | L-arginine + H2O → Ornithine + Urea | cytosol | 3.5.3.1 | g.24488.CDS.2597 | -
G5SADs: L-Glutamate 5-Semialdehyde Dehydratase (Spontaneous) | L-Glutamate 5-semialdehyde → 1-Pyrroline-5-carboxylate + H2O + H+ | cytosol | - | - | -